2016_01_18_meoh_models (marichards/methanococcus), a genome-scale metabolic model of an organism or community that the file does not name: subsystems with one or two reactions

Protocatechuate branch of beta-ketoadipate pathway
- H+ + 4-Carboxymuconolactone -> 3-oxoadipate-enol-lactone + CO2 in the cytosol. 4-Carboxymuconolactone carboxy-lyase (EC 4.1.1.44), encoded by mmp0807 or mmp0486.

Glyoxylate Bypass
- H+ + Oxaloacetate + NADH -> L-Malate + NAD in the cytosol. (S)-malate:NAD+ oxidoreductase (EC 1.1.1.37), encoded by mmp0645.

Lysine Degradation
- L-Lysine <-> L-beta-Lysine in the cytosol. L-Lysine 2,3-aminomutase (EC 5.4.3.2), encoded by mmp0861.

Serine Biosynthesis
- NAD + 3-Phosphoglycerate <-> H+ + NADH + 3-Phosphonooxypyruvate in the cytosol. 3-Phospho-D-glycerate:NAD+ 2-oxidoreductase (EC 1.1.1.95), encoded by mmp1588 or mmp0870.

Polyamine Metabolism
- H+ + S-Adenosyl-L-methionine -> CO2 + S-Adenosylmethioninamine in the cytosol. S-Adenosyl-L-methionine carboxy-lyase (EC 4.1.1.50), encoded by mmp1583.
- Putrescine + S-Adenosylmethioninamine -> H+ + 5-Methylthioadenosine + Spermidine in the cytosol. S-Adenosylmethioninamine:putrescine 3-aminopropyltransferase (EC 2.5.1.16), encoded by mmp1584.

Selenocysteine Metabolism
- H2O + ATP + Selenide <-> 2 H+ + Phosphate + AMP + Selenophosphate in the cytosol. ATP:selenide, water phosphotransferase (EC 2.7.9.3), encoded by mmp0904.

Creatine and Creatinine Degradation
- H+ + H2O + Cytosine -> NH3 + Uracil in the cytosol. Cytosine aminohydrolase (EC 3.5.4.1), encoded by mmp0869.

Ribosome LSU (Bacteria)
- -> Protein biosynthesis in the cytosol. Protein biosynthesis, encoded by mmp1060 and mmp0326 and mmp0946 and mmp0575 and mmp0397 and mmp1592 and mmp1255 and mmp1011 and mmp1026 and mmp1474 and mmp0697 and mmp1510 and mmp0263 and mmp1614 and mmp0584 and mmp1496 and mmp0414 and mmp1616.

Threonine and Homoserine Biosynthesis
- H2O + O-Phospho-L-homoserine -> H+ + L-Threonine + Phosphate in the cytosol. O-Phospho-L-homoserine phospho-lyase (adding water) (EC 4.2.3.1, 4.2.99.2), encoded by mmp0135.
- H2O + 4-(Phosphonooxy)-threonine -> H+ + Phosphate + 4-Hydroxy-L-threonine in the cytosol. O-Phospho-4-hydroxy-L-threonine phospho-lyase (adding water) (EC 4.2.3.1), encoded by mmp0135.

Acetoin, Butanediol Metabolism
- H+ + ALCTT -> CO2 + ACTN in the cytosol. 2-Acetolactate carboxy-lyase (EC 4.1.1.5), encoded by mmp0613.

Formaldehyde Assimilation: Ribulose Monophosphate Pathway
- D-fructose-6-phosphate + L-Glutamine <-> L-Glutamate + D-Glucosamine phosphate in the cytosol. L-Glutamine:D-fructose-6-phosphate aminotransferase (hexose (EC 2.6.1.16), encoded by mmp1680.

DNA-Replication
- -> DNA replication in the cytosol. DNA replication, encoded by (mmp0402 or mmp1397) and mmp1516 and mmp0594 and mmp0956 and mmp1286 and mmp0970.

Alanine Biosynthesis
- L-Alanine <-> D-Alanine in the cytosol. L-Alanine racemase (EC 5.1.1.1), encoded by mmp1512.

Folate Biosynthesis; Pentose Phosphate Pathway
- Sedoheptulose7-phosphate + Glyceraldehyde3-phosphate <-> D-fructose-6-phosphate + D-Erythrose4-phosphate in the cytosol. Sedoheptulose-7-phosphate:D-glyceraldehyde-3-phosphate (EC 2.2.1.2), encoded by mmp1308.

N-Linked Glycosylation in Bacteria
- UDP-N-acetylglucosamine <-> UDP-N-acetyl-D-galactosamine in the cytosol. UDP-N-acetyl-D-glucosamine 4-epimerase (EC 5.1.3.7), encoded by mmp1090.
- UDP-glucose <-> UDP-galactose in the cytosol. UDPglucose 4-epimerase (EC 5.1.3.2), encoded by mmp1090.

Valine, Leucine, and Isoleucine Biosynthesis
- ALCTT <-> 2-Oxo-3-hydroxyisovalerate in the cytosol. 2-Acetolactate methylmutase (EC 5.4.99.3, 1.1.1.86), encoded by mmp0654.

Phenylalanine and Tyrosine Branches from Chorismate
- Oxaloacetate + Pretyrosine <-> L-Aspartate + Prephenate in the cytosol. L-Aspartate:2-oxoglutarate aminotransferase (EC 2.6.1.57, 2.6.1.78), encoded by mmp1072 or mmp1527.
- H+ + Prephenate -> CO2 + H2O + Phenylpyruvate in the cytosol. Prephenate hydro-lyase (decarboxylating) (EC 4.2.1.51, 4.2.1.91), encoded by mmp1528.

Pyridoxin(Vitamin B6) Biosynthesis
- L-Glutamine + Glyceraldehyde3-phosphate + D-Ribulose5-phosphate -> 2 H+ + 3 H2O + Phosphate + L-Glutamate + Pyridoxal phosphate in the cytosol. rxn05144, encoded by mmp0103 or mmp1656.

Branched Chain Amino Acid Degradation Regulons
- H+ + CoA + ATP + Acetoacetate -> PPi + AMP + Acetoacetyl-CoA in the cytosol. Acetoacetate:CoA ligase (AMP-forming) (EC 6.2.1.16), encoded by mmp0566.
- 2 Acetyl-CoA -> CoA + Acetoacetyl-CoA in the cytosol. Acetyl-CoA:acetyl-CoA C-acetyltransferase (EC 2.3.1.16, 2.3.1.9), encoded by mmp1212.

tRNA Modification (Bacteria); rRNA Modification (Bacteria)
- ribose-5-phosphate + Uracil -> H2O + Pseudouridine 5'-phosphate in the cytosol. Uracil hydro-lyase (adding D-ribose 5-phosphate) (EC 4.2.1.70), encoded by mmp0268.

Glycine Reductase, Sarcosine Reductase, and Betaine Reductase
- trdrd + H2O2 -> trdox + 2 H2O in the cytosol. hydrogen peroxide reductase (thioredoxin) (EC 1.11.1.-), encoded by mmp1635 or mmp0958.

Branched Chain Amino Acid Biosynthesis; Acetoin, Butanediol Metabolism
- 2-Hydroxyethyl-ThPP + 2-Oxobutyrate <-> 2-Aceto-2-hydroxybutanoate + TPP in the cytosol. (S)-2-Aceto-2-hydroxybutanoate pyruvate-lyase (carboxylating) (EC 2.2.1.6), encoded by mmp0651 and mmp0650.

tRNA Modification (Bacteria)
- -> RNA transcription in the cytosol. RNA transcription, encoded by mmp1526 and mmp0323.

Nitrogen Fixation
- 16 H2O + 16 ATP + 4 Reducedferredoxin + N2 -> 6 H+ + 16 Phosphate + 16 ADP + 2 NH3 + 4 Oxidizedferredoxin + H2 in the cytosol. reduced ferredoxin:dinitrogen oxidoreductase (ATP-hydrolysing) (EC 1.18.6.1), encoded by mmp0853 and mmp0856 and mmp0857 and mmp0858 and mmp0859 and mmp0860.

Methionine Degradation
- H+ + Pyruvate + TPP -> CO2 + 2-Hydroxyethyl-ThPP in the cytosol. pyruvate:thiamin diphosphate acetaldehydetransferase (EC 1.2.4.1, 2.2.1.6, 4.1.1.1), encoded by mmp0651 and mmp0650.

Pyruvate Metabolism II: Acetyl-CoA, Acetogenesis from Pyruvate
- H+ + CoA + Acetate + ATP -> Acetyl-CoA + PPi + AMP in the cytosol. Acetate:CoA ligase (AMP-forming) (EC 6.2.1.1), encoded by mmp0148.
- CoA + Acetate + ATP -> Acetyl-CoA + Phosphate + ADP in the cytosol. Acetate:CoA ligase (ADP-forming) (EC 6.2.1.13), encoded by mmp0253.

Pyruvate Alanine Serine Interconversions
- H2O + L-Alanine + NAD <-> H+ + NADH + NH3 + Pyruvate in the cytosol. L-Alanine:NAD+ oxidoreductase (deaminating) (EC 1.4.1.1), encoded by mmp1513.

Sphingolipid Biosynthesis; Biotin Biosynthesis
- H+ + L-Alanine + Pimeloyl-CoA -> CO2 + CoA + 8-Amino-7-oxononanoate in the cytosol. 6-Carboxyhexanoyl-CoA:L-alanine C-carboxyhexanoyltransferase (EC 2.3.1.47), encoded by mmp1574.

Pentose Phosphate Pathway; De Novo Purine Biosynthesis
- ATP + ribose-5-phosphate <-> AMP + PRPP in the cytosol. ATP:D-ribose-5-phosphate pyrophosphotransferase (EC 2.7.6.1), encoded by mmp0410.

Pyruvate:Ferredoxin Oxidoreductase
- H+ + CO2 + Acetyl-CoA + Reducedferredoxin <-> CoA + Oxidizedferredoxin + Pyruvate in the cytosol. Pyruvate Oxidoreductase (EC 1.2.7.1), encoded by mmp1504 and mmp1502 and mmp1505 and mmp1507 and mmp1503 and mmp1506.

Sucrose Metabolism; Teichuronic Acid Biosynthesis
- H2O + 2 NAD + UDP-glucose <-> 3 H+ + 2 NADH + UDPglucuronate in the cytosol. UDPglucose:NAD+ oxidoreductase (EC 1.1.1.22), encoded by mmp0706.

tRNA Aminoacylation; Heme and Siroheme Biosynthesis
- H+ + ATP + L-Glutamate + tRNA-Glu -> PPi + AMP + L-Glutamyl-tRNA-Glu in the cytosol. L-Glutamate:tRNA(Glu) ligase (AMP-forming) (EC 6.1.1.17, 6.1.1.24), encoded by mmp1011.

cAMP Signaling in Bacteria; Purine Conversions
- Adenine + PRPP -> PPi + AMP in the cytosol. AMP:pyrophosphate phosphoribosyltransferase (EC 2.4.2.7, 2.4.2.8), encoded by mmp0660.

Folate Biosynthesis; Tryptophan Synthesis
- L-Glutamine + Chorismate <-> L-Glutamate + ADC in the cytosol. chorismate:L-glutamine aminotransferase (EC 2.6.1.85), encoded by mmp1005.

L-Fucose Utilization
- L-Fuculose1-phosphate <-> Glycerone-phosphate + L-Lactaldehyde in the cytosol. L-Fuculose-1-phosphate lactaldehyde-lyase (EC 4.1.2.17), encoded by mmp1187.

HMG CoA Synthesis
- H+ + CoA + ATP + Palmitate -> PPi + AMP + Palmitoyl-CoA in the cytosol. Palmitate:CoA ligase (AMP-forming) (EC 6.2.1.3), encoded by mmp0566.

Histidine Biosynthesis; Purine Conversions
- L-Aspartate + GTP + IMP -> 2 H+ + Phosphate + Adenylosuccinate + GDP in the cytosol. IMP:L-aspartate ligase (GDP-forming) (EC 6.3.4.4), encoded by mmp1432.

cAMP Signaling in Bacteria
- ATP -> PPi + cAMP in the cytosol. ATP pyrophosphate-lyase (cyclizing) (EC 4.6.1.1), encoded by mmp1064 or mmp1120.

Methionine Biosynthesis/Degradation
- H2O + S-Adenosyl-homocysteine <-> Homocysteine + Adenosine in the cytosol. S-Adenosyl-L-homocysteine hydrolase (EC 3.3.1.1), encoded by mmp0920.

Lysine Biosynthesis DAP Pathway; Threonine and Homoserine Biosynthesis
- H+ + ATP + L-Aspartate <-> ADP + 4-Phospho-L-aspartate in the cytosol. ATP:L-aspartate 4-phosphotransferase (EC 2.7.2.4), encoded by mmp1017.

Branched Chain Amino Acid Synthesis; Acetoin, Butanediol Metabolism
- ALCTT + TPP <-> Pyruvate + 2-Hydroxyethyl-ThPP in the cytosol. 2-Acetolactate pyruvate-lyase (carboxylating) (EC 2.2.1.6), encoded by mmp0651 and mmp0650.

Peptidoglycan Biosynthesis; Amino Acid Biosynthesis
- ATP + NH3 + Undecaprenyl-diphospho-N-acetylmuramoyl-(N-acetylglucosamine)-L-alanyl-D-glutamyl-L-lysyl-D-alanyl-D-alanine -> H+ + Phosphate + ADP + Undecaprenyl-diphospho-N-acetylmuramoyl-(N-acetylglucosamine)-L-alanyl-D-glutaminyl-L-lysyl-D-alanyl-D-alanine in the cytosol. Undecaprenyl-diphospho-N-acetylmuramoyl-(N-acetylglucosamine)- (EC 6.3.1.2), encoded by mmp1206.

Glycolysis and Gluconeogenesis; Theronine and Homoserine Biosynthesis
- 2-Phospho-D-glycerate <-> 3-Phosphoglycerate in the cytosol. 2-Phospho-D-glycerate 2,3-phosphomutase (EC 5.4.2.1, 5.4.2.4), encoded by mmp0598 or mmp1439 or mmp0112.

Glycogen Metabolism
- H+ + Phosphate + Glycogen <-> Glucose-1-phosphate + glycogen(n-1) in the cytosol. cpd00155 phosphorylase (EC 2.4.1.1), encoded by mmp1220.

Thioredoxin-disulfide Reductase; Pyrimidine Conversions
- H+ + trdox + NADPH <-> trdrd + NADP in the cytosol. TRDR (EC 1.6.4.5, 1.8.1.9), encoded by mmp0959.

Sucrose Metabolism
- UTP + Glucose-1-phosphate <-> PPi + UDP-glucose in the cytosol. UTP:alpha-D-glucose-1-phosphate uridylyltransferase (EC 2.7.7.9), encoded by mmp1091.

Peptide Methionine Sufoxide Reductase
- trdox + L-Methionine + H2O <-> trdrd + L-Methionine S-oxide in the cytosol. L-methionine:oxidized-thioredoxin S-oxidoreductase (EC 1.8.4.13, 1.8.4.14), encoded by mmp0848.

Lysine Biosynthesis; Threonine and Homoserine Biosynthesis
- NADPH + 4-Phospho-L-aspartate -> NADP + Phosphate + L-Aspartate4-semialdehyde in the cytosol. L-Aspartate-4-semialdehyde:NADP+ oxidoreductase (phosphorylating) (EC 1.2.1.11), encoded by mmp1391.

Glycine and Serine Utilization
- NAD + Dihydrolipolprotein <-> H+ + NADH + Lipoylprotein in the cytosol. dihydrolipoylprotein:NAD+ oxidoreductase (EC 1.8.1.4), encoded by mmp1332.

Isoprenoid Biosynthesis
- Isopentenyldiphosphate + Farnesyldiphosphate -> PPi + trans,trans,cis-Geranylgeranyl diphosphate in the cytosol. Farnesyl diphosphate:Isopentenyl diphosphate farnesyl transferase (EC 2.5.1.-), encoded by mmp1345.

Mannose Metabolism
- D-mannose-6-phosphate <-> D-Mannose1-phosphate in the cytosol. D-Mannose 6-phosphate 1,6-phosphomutase (EC 5.4.2.8), encoded by mmp1372 or mmp1077.

Succinate Dehydrogenase
- Fumarate + FADH2 -> Succinate + FAD in the cytosol. Succinate:(acceptor) oxidoreductase (EC 1.3.99.1), encoded by mmp1277 and mmp1067.

Coenzyme B12 Synthesis
- H+ + Precorrin 8 <-> Hydrogenobyrinate in the cytosol. Precorrin 8X 11,12-methylmutase (EC 5.4.1.2), encoded by mmp0330.

Glycine and Serine Utilization; Serine Biosynthesis
- H2O + phosphoserine -> H+ + Phosphate + L-Serine in the cytosol. L-O-Phosphoserine phosphohydrolase (EC 3.1.3.3), encoded by mmp0542 or mmp0541.

HPr Catabolite Repression System
- H2O + PPi -> 2 H+ + 2 Phosphate in the cytosol. Pyrophosphate phosphohydrolase (EC 3.6.1.1), encoded by mmp0219.

Polyamine Metabnolism; Arginine and Ornithine Degradation
- H2O + Agmatine -> Putrescine + Urea in the cytosol. Agmatine amidinohydrolase (EC 3.5.3.11), encoded by mmp1585.

Non-Growth Associated Maintenance
- H2O + ATP -> H+ + Phosphate + ADP in the cytosol. ATP phosphohydrolase (protein-secreting) (EC 3.6.1.3, 3.6.1.5, 3.6.1.8, 3.6.1.15, 3.6.3.1, 3.6.3.2, 3.6.3.3, 3.6.3.4, 3.6.3.5, 3.6.3.6, 3.6.3.7, 3.6.3.8, 3.6.3.9, 3.6.3.10, 3.6.3.11, 3.6.3.12, 3.6.3.14, 3.6.3.15, 3.6.3.16, 3.6.3.17, 3.6.3.18, 3.6.3.19, 3.6.3.20, 3.6.3.21, 3.6.3.22, 3.6.3.23, 3.6.3.24, 3.6.3.25, 3.6.3.26, 3.6.3.27, 3.6.3.28, 3.6.3.29, 3.6.3.30, 3.6.3.31, 3.6.3.32, 3.6.3.33, 3.6.3.34, 3.6.3.35, 3.6.3.36, 3.6.3.37, 3.6.3.38, 3.6.3.39, 3.6.3.40, 3.6.3.41, 3.6.3.42, 3.6.3.43, 3.6.3.44, 3.6.3.46, 3.6.3.47, 3.6.3.48, 3.6.3.49, 3.6.3.50, 3.6.3.51, 3.6.3.52, 3.6.3.53, 3.6.4.1, 3.6.4.2, 3.6.4.3, 3.6.4.4, 3.6.4.5, 3.6.4.6, 3.6.4.7, 3.6.4.8, 3.6.4.9, 3.6.4.10, 3.6.4.11, 3.6.1.-), no gene assigned.

Hydroxyaromatic Decarboxylase Family
- H+ + 3-Octaprenyl-4-hydroxybenzoate -> CO2 + 2-Octaprenylphenol in the cytosol. Octaprenyl-hydroxybenzoate decarboxylase (EC 4.1.1.-), encoded by mmp1288 and mmp1552.

Sulfate Assimilation
- 4 H+ + Sulfite + 3 NADPH -> 3 H2O + 3 NADP + H2S in the cytosol. hydrogen-sulfide:NADP+ oxidoreductase (EC 1.8.1.2, 1.8.2.2), encoded by mmp0078.

dTDP-Rhamnose Synthesis
- TTP + Glucose-1-phosphate -> PPi + dTDPglucose in the cytosol. dTTP:alpha-D-glucose-1-phosphate thymidylyltransferase (EC 2.7.7.24, 2.7.7.33), encoded by mmp1076.
- dTDPglucose -> H2O + dTDP-4-oxo-6-deoxy-D-glucose in the cytosol. dTDPglucose 4,6-hydro-lyase (EC 4.2.1.46), encoded by mmp1090.

Glycine and Serine Utilization; Serine Biosynthesis; Pyridoxin Biosynthesis
- 3-Phosphonooxypyruvate + L-Glutamate -> 2-Oxoglutarate + phosphoserine in the cytosol. 3-Phosphoserine:2-oxoglutarate aminotransferase (EC 2.6.1.52), encoded by mmp0391.

Glutathione: Biosynthesis and gamma-Glutamyl Cycle
- H2O + GSH -> L-Glutamate + Cys-Gly in the cytosol. glutathione hydralase (periplasmic) (EC 2.3.2.2, 3.4.11.4), no gene assigned.

Chorismate Synthesis; Phenylalanine Synthesis
- Chorismate -> Prephenate in the cytosol. Chorismate pyruvatemutase (EC 5.4.99.5), no gene assigned.

CO2 Uptake, Carboxysome
- CO2 + H2O -> H+ + H2CO3 in the cytosol. Carbonic acid hydro-lyase (EC 4.2.1.1), encoded by mmp1299 or mmp0049.

LOS Core Oligosaccharide Biosynthesis
- H2O + D-Glycero-D-manno-heptose1-7-bisphosphate -> H+ + Phosphate + D-Glycero-D-manno-heptose1-phosphate in the cytosol. D-glycero-D-manno-heptose 1,7-bisphosphate phosphatase (EC 3.1.-.-), encoded by mmp0359 and mmp1170 and mmp0590.

Threonine Degradation; Glycine Biosynthesis
- L-Threonine + NAD -> H+ + NADH + L-2-Amino-acetoacetate in the cytosol. L-Threonine:NAD+ oxidoreductase (EC 1.1.1.103), no gene assigned.
- L-Threonine -> Glycine + Acetaldehyde in the cytosol. L-Threonine acetaldehyde-lyase (EC 4.1.2.5), no gene assigned.

Inorganic Sulfur Assimilation
- H2O + Adenosine 3-5-bisphosphate -> H+ + Phosphate + AMP in the cytosol. Adenosine 3',5'-bisphosphate 3'(2')-phosphohydrolase (EC 3.1.3.7), no gene assigned.

Glycine and Serine Utilization; Threonine Degradation; Glycine Biosynthesis
- CoA + L-2-Amino-acetoacetate -> Acetyl-CoA + Glycine in the cytosol. Succinyl-CoA:glycine C-succinyl-transferase(decarboxylating) (EC 2.3.1.29, 2.3.1.37), encoded by mmp1574.

KDO2-Lipid A Biosynthesis
- UDP-N-acetylglucosamine + HMA -> ACP + UDP-3-O-(beta-hydroxymyristoyl)-N-acetylglucosamine in the cytosol. (R)-3-Hydroxytetradecanoly-[acyl-carrier-protein]:UDP-N-acetyl- (EC 2.3.1.129), encoded by mmp0350.
- D-Ribulose5-phosphate -> D-Arabinose5-phosphate in the cytosol. D-Arabinose-5-phosphate ketol-isomerase (EC 5.3.1.13), encoded by mmp1016.

Polyamine Metabolism; Arginine and Ornithine Degradation
- H+ + Ornithine -> CO2 + Putrescine in the cytosol. L-Ornithine carboxy-lyase (EC 4.1.1.17), no gene assigned.

Glutathione: Redox Cycle
- H+ + NADPH + Oxidized glutathione -> NADP + 2 GSH in the cytosol. glutathione:NADP+ oxidoreductase (EC 1.6.4.2, 1.8.1.7), encoded by mmp1332.

LOS core oligosaccharide biosynthesis
- UDP-glucose + inner core oligosaccharide lipid A -> UDP + glucosyl-inner core oligosaccharide lipid A in the cytosol. glucosyltransferase I (LPS core synthesis) (EC 2.4.1.-), encoded by mmp1293.

Triacylglycerol Metabolism
- H+ + ocdca + 2-octadecanoyl-sn-glycerol 3-phosphate -> H2O + 1,2-dioctadecanoyl-sn-glycerol 3-phosphate in the cytosol. Phospholipase A1 (phosphatidate, n-C18:0) (periplasm) (EC 3.1.1.32), encoded by mmp0276.

Coenzyme B12 Biosynthesis; Heme and Siroheme Biosynthesis
- Adenosylcobinamide-GDP + alpha-Ribazole -> GMP + Calomide in the cytosol. Adenosylcobalamin 5'-phosphate synthase (EC 2.7.8.26), encoded by mmp0938.

Threonine Degradation; Arginine and Ornithine Degradation
- Ornithine -> H+ + NH3 + L-Proline in the cytosol. L-Ornithine ammonia-lyase(cyclizing) (EC 4.3.1.12), no gene assigned.

Glutathione Biosynthesis
- ATP + L-Glutamate + L-Cysteine -> H+ + Phosphate + ADP + gamma-Glutamylcysteine in the cytosol. L-Glutamate:L-cysteine gamma-ligase (ADP-forming) (EC 6.3.2.2), encoded by mmp0437.
- ATP + Glycine + gamma-Glutamylcysteine -> H+ + Phosphate + ADP + GSH in the cytosol. gamma-L-Glutamyl-L-cysteine:glycine ligase (ADP-forming) (EC 6.3.2.3), encoded by mmp1600.

Pyruvate Metabolism I: Anaplerotic Reactions, PEP
- ATP + H2CO3 + Pyruvate -> H+ + Phosphate + Oxaloacetate + ADP in the cytosol. Pyruvate:carbon-dioxide ligase (ADP-forming) (EC 6.4.1.1), encoded by mmp0340 and mmp0341.

Formate Hydrogenase
- CoA + Pyruvate -> Acetyl-CoA + Formate in the cytosol. Acetyl-CoA:formate C-acetyltransferase (EC 2.3.1.54), encoded by mmp0580.

Glycolysis
- ADP + D-Glucose <-> D-glucose-6-phosphate + AMP in the cytosol. ADP:D-glucose 6-phosphotransferase (EC 2.7.1.147), encoded by mmp1296.
- ADP + D-fructose-6-phosphate <-> D-fructose-1,6-bisphosphate + AMP in the cytosol. ADP:D-fructose-6-phosphate 1-phosphotransferase (EC 2.7.1.146), encoded by mmp1296.

Arginine and Ornithine Degradation
- H+ + L-Arginine -> CO2 + Agmatine in the cytosol. Arginine carboxy-lyase (EC 4.1.1.19), encoded by mmp1582.

Sulfur Assimilation
- 3 H2O + NAD + H2S -> 2 H+ + Sulfite + NADH + 2 H2 in the cytosol. Dsr-LP, encoded by mmp0083.

Glycolate, Glyoxylate Interconversions
- H2O + NAD + Glycolaldehyde <-> 2 H+ + NADH + Glycolate in the cytosol. glycolaldehyde:NAD+ oxidoreductase (EC 1.2.1.21), no gene assigned.
- NAD + Glycolate <-> H+ + NADH + Glyoxalate in the cytosol. Glycolate:NAD+ oxidoreductase (EC 1.1.1.26, 1.1.1.29), no gene assigned.

Serine-Glyoxylate Cycle
- L-Alanine + Glyoxalate <-> Glycine + Pyruvate in the cytosol. L-Alanine:glyoxylate aminotransferase (EC 2.6.1.44), no gene assigned.

Purine conversions
- PRPP + Guanine -> PPi + GMP in the cytosol. GMP:pyrophosphate phosphoribosyltransferase (EC 2.4.2.7, 2.4.2.8, 2.4.2.22), encoded by mmp0145.
- PRPP + HYXN -> PPi + IMP in the cytosol. IMP:pyrophosphate phosphoribosyltransferase (EC 2.4.2.8), encoded by mmp0145.